A KEGG organism pathway
Organism: Aeromonas sp. CA23 (Prokaryotes > Bacteria > other Gammaproteobacteria > Aeromonas)
Projected from a reference pathway through KEGG orthologs, so not all of it need apply to this organism.
Only part of this genome's gene assignments is listed here.

## Genes
flgF (CK910_12735): flagellar basal-body rod protein FlgF [K02391]
flgG (CK910_12740): flagellar basal-body rod protein FlgG [K02392]
flgL (CK910_12765): flagellar hook-associated protein 3 FlgL [K02397]
flgM (CK910_12695): negative regulator of flagellin synthesis FlgM [K02398]
flhA (CK910_21175): flagellar biosynthesis protein FlhA [K02400]
flhB (CK910_21180): flagellar biosynthesis protein FlhB [K02401]
CK910_19350: flagellin [K02406]
fliI (CK910_21230): flagellum-specific ATP synthase [K02412; EC 7.4.2.8]
fliJ (CK910_21225): flagellar protein FliJ [K02413]
fliN (CK910_21205): flagellar motor switch protein FliN [K02417]
fliO (CK910_21200): flagellar protein FliO/FliZ [K02418]
fliP (CK910_21195): flagellar biosynthesis protein FliP [K02419]
fliQ (CK910_21190): flagellar biosynthesis protein FliQ [K02420]
fliS (CK910_19330): flagellar secretion chaperone FliS [K02422]
CK910_10460: flagellar motor protein PomA [K02556]

The pathway described above: Flagellar assembly - Aeromonas sp. CA23
KEGG pathway aero02040
Class: Cellular Processes > Cell motility
